Transport, Outer Membrane in an organism or community that the file does not name
Subsystem of SRR9205777.asm1 (Gibbons-Lab/2021_microbiome_course_data), a genome-scale metabolic model of an organism or community that the file does not name. It holds 43 reactions and 7 genes.
The model file names no subsystems; reactions are grouped by the subsystem or pathway that their identifiers have in BiGG, VMH, KEGG or MetaCyc, so a group may be only a fragment of its pathway.

1. 2 5 diketo D gluconate transport via diffusion  extracellular to periplasm (25DKGLCNtex)
   2,5-diketo-D-gluconate [extracellular space] <=> 2,5-diketo-D-gluconate [periplasm]

2. Ketogluconate transport via diffusion  extracellular to periplasm (2DHGLCNtex)
   2-Dehydro-D-gluconate [extracellular space] <=> 2-Dehydro-D-gluconate [periplasm]

3. 4 Oxopentanoate transport via diffusion (4OXPTNtex)
   4 Oxopentanoate [extracellular space] <=> 4 Oxopentanoate [periplasm]

4. Ampicilin transport  extracellular (APCtex)
   Ampicillin [extracellular space] <=> Ampicillin [periplasm]

5. L Carnosine transport via diffusion  extracellular to periplasm (CARNtex)
   L-Carnosine [extracellular space] <=> L-Carnosine [periplasm]

6. Chloramphenicol transport via TolC system (CMtpp)
   Chloramphenicol [periplasm] + H+ [periplasm] => Chloramphenicol [extracellular space] + H+ [cytosol]
   Genes: k141_7_8 or (k141_16_146 and k141_17_100) or (k141_17_100 and k141_27_63) or (k141_16_146 and k141_17_100 and k141_27_64)

7. Co transport via diffusion (extracellular to periplasm) (COt_1)
   Carbon monoxide [extracellular space] <=> Carbon monoxide [periplasm]
   Genes: none (spontaneous)

8. Doxorubicin transport via TolC system (DOXRBCNtpp)
   Doxorubicin [periplasm] + H+ [periplasm] => Doxorubicin [extracellular space] + H+ [cytosol]
   Genes: (k141_16_146 and k141_17_100) or (k141_17_100 and k141_27_63)

9. Ferric-dicitrate transport via ton system (extracellular) (FE3DCITtonex)
   Fe(III)dicitrate [extracellular space] + H+ [periplasm] => Fe(III)dicitrate [periplasm] + H+ [cytosol]
   Genes: k141_16_198

10. Fe-enterobactin transport via ton system (extracellular) (FEENTERtonex)
   Fe-enterobactin [extracellular space] + H+ [periplasm] => Fe-enterobactin [periplasm] + H+ [cytosol]
   Genes: k141_29_81

11. Fusidic acid transport via TolC system (FUSAtpp)
   Fusidic acid [periplasm] + H+ [periplasm] => Fusidic acid [extracellular space] + H+ [cytosol]
   Genes: (k141_16_146 and k141_17_100) or (k141_17_100 and k141_27_63)

12. Bicarbonate transport via diffusion (extracellular to periplasm) (HCO3tex)
   Bicarbonate [extracellular space] <=> Bicarbonate [periplasm]

13. Heptanoate transport via diffusion  extracellular to periplasm (HPAtexi)
   Heptanoate [extracellular space] => Heptanoate [periplasm]

14. Indole 3 acetate transport  exterior (IND3ACtex)
   Indole 3 acetate [periplasm] <=> Indole 3 acetate [extracellular space]

15. Maltohexaose transport via diffusion (extracellular to periplasm) irreversible (MALTHXtexi)
   Maltohexaose [extracellular space] => Maltohexaose [periplasm]

16. MaltoseMaltotriose transport via diffusion (extracellular to periplasm) irreversible (MALTtexi)
   Maltose [extracellular space] => Maltose [periplasm]

17. Cytosine transport in via diffusion (MCSNtex)
   5-Methylcytosine [extracellular space] <=> 5-Methylcytosine [periplasm]

18. M xylene  outer membrane porin transport (M_Xylt1)
   M-Xylene [extracellular space] <=> M-Xylene [periplasm]

19. Nitrogen exchange, diffusion (extra-organism to periplasm) (N2tex)
   Nitrogen [extracellular space] <=> Nitrogen [periplasm]

20. 1  Phenyldecanoic acid transport via diffusion  extracellular to periplasm (PHEDCAtexi)
   10 Phenyldecanoic acid [extracellular space] => 10 Phenyldecanoic acid [periplasm]

21. 7 Phenylheptanoic acid transport via diffusion  extracellular to periplasm (PHEHPAtexi)
   7 Phenylheptanoic acid [extracellular space] => 7 Phenylheptanoic acid [periplasm]

22. 6 Phenylhexanoic transport via diffusion  extracellular to periplasm (PHEHXAtexi)
   6 Phenylhexanoic acid [extracellular space] => 6 Phenylhexanoic acid [periplasm]

23. 9 Phenylnonanoic acid transport via diffusion  extracellular to periplasm (PHENONAtexi)
   9 Phenylnonanoic acid [extracellular space] => 9 Phenylnonanoic acid [periplasm]

24. 8 Phenyloctanoic acid transport via diffusion  extracellular to periplasm (PHEOCTAtexi)
   8 Phenyloctanoic acid [extracellular space] => 8 Phenyloctanoic acid [periplasm]

25. 5 Phenylvaleric acid transport via diffusion  extracellular to periplasm (PHEPTtexi)
   5 phenylvaleric acid [extracellular space] => 5 phenylvaleric acid [periplasm]

26. Pentanoate transport via diffusion (extracellular to periplasm) (PTAtex)
   Pentanoate [extracellular space] <=> Pentanoate [periplasm]

27. P xylene  outer membrane porin transport (P_Xylt1)
   P-methyltoluene [extracellular space] <=> P-methyltoluene [periplasm]

28. R 3 Hydroxy acid transport diffusion C70  extracellular to periplasm (RHA70tex)
   3 hydroxyheptanoic acid [periplasm] <=> 3 hydroxyheptanoic acid [extracellular space]

29. R 3 Hydroxyphenyl acid transport diffusion C100  extracellularperiplasm (RHAP100tex)
   3 Hydroxy 10 phenyldecanoic acid [periplasm] <=> 3 Hydroxy 10 phenyldecanoic acid [extracellular space]

30. R 3 Hydroxyphenyl acid transport diffusion C50  extracellularperiplasm (RHAP50tex)
   3 Hydroxy 5 phenylpentanoic acic [periplasm] <=> 3 Hydroxy 5 phenylpentanoic acic [extracellular space]

31. R 3 Hydroxyphenyl acid transport diffusion C60  extracellularperiplasm (RHAP60tex)
   3 Hydroxy 6 phenylhexanoic acid [periplasm] <=> 3 Hydroxy 6 phenylhexanoic acid [extracellular space]

32. R 3 Hydroxyphenyl acid transport diffusion C70  extracellularperiplasm (RHAP70tex)
   3 Hydroxy 7 phenylheptanoic acid [periplasm] <=> 3 Hydroxy 7 phenylheptanoic acid [extracellular space]

33. R 3 Hydroxyphenyl acid transport diffusion C80  extracellularperiplasm (RHAP80tex)
   3 Hydroxy 8 phenyloctanoic acid [periplasm] <=> 3 Hydroxy 8 phenyloctanoic acid [extracellular space]

34. R 3 Hydroxyphenyl acid transport diffusion C90  extracellularperiplasm (RHAP90tex)
   3 Hydroxy 9 phenylnonanoic acid [periplasm] <=> 3 Hydroxy 9 phenylnonanoic acid [extracellular space]

35. Salmochelin S4 Fe III transport via ton system extracellular (SALCHS4FEtonex)
   H+ [periplasm] + Salmochelin-S4-Fe-III [extracellular space] => H+ [cytosol] + Salmochelin-S4-Fe-III [periplasm]
   Genes: k141_29_81

36. Siroheme ton dependend transport system  extracellular to periplasm (SHEMEtonex)
   H+ [periplasm] + Siroheme [extracellular space] => H+ [cytosol] + Siroheme [periplasm]
   Genes: k141_29_81

37. Trinitrotoluene transport via diffusion  extracellular to periplasm  irreversible (TNTtex)
   2 4 6 Trinitrotoluene [extracellular space] => 2 4 6 Trinitrotoluene [periplasm]

38. Toluene  outer membrane porin transport (TOLtex)
   Toluene [extracellular space] <=> Toluene [periplasm]

39. Tetracycline transport via TolC system (TTRCYCtpp)
   H+ [periplasm] + Tetracycline [periplasm] => H+ [cytosol] + Tetracycline [extracellular space]
   Genes: k141_7_8 or (k141_16_146 and k141_17_100) or (k141_17_100 and k141_27_63) or (k141_16_146 and k141_17_100 and k141_27_64)

40. Novobiocin transport via diffusion (extracellular to periplasm) (NOVBCNtex)
   Novobiocin [extracellular space] <=> Novobiocin [periplasm]
   Genes: none (spontaneous)

41. Novobiocin transport via TolC system (NOVBCNtpp)
   H+ [periplasm] + Novobiocin [periplasm] => H+ [cytosol] + Novobiocin [extracellular space]
   Genes: (k141_16_146 and k141_17_100) or (k141_17_100 and k141_27_63)

42. Protoheme transport irreversible out via diffusion (periplasm to extracellular) (PHEMEtiex)
   Protoheme [periplasm] => Protoheme [extracellular space]

43. Heme ton dependend transport system  extracellular to periplasm (PHEMEtonex)
   H+ [periplasm] + Protoheme [extracellular space] => H+ [cytosol] + Protoheme [periplasm]
   Genes: k141_29_81

Genes: k141_7_8, k141_16_146, k141_17_100, k141_27_63, k141_27_64, k141_16_198, k141_29_81